Phenylalanine, tyrosine and tryptophan biosynthesis - Streptomyces sp. S6
KEGG pathway stry00400
Organism: Streptomyces sp. S6 (Prokaryotes > Bacteria > Actinomycetota > Streptomyces)
The steps and any description are KEGG's general ones. This genome's genes are matched to them by orthology.
Class: Metabolism > Amino acid metabolism

Phenylalanine biosynthesis, chorismate => phenylpyruvate => phenylalanine (module M00024, partly present):
Step 1: Chorismate <=> Prephenate (R01715, EC 5.4.99.5). Catalysed by chorismate mutase: aroH (EQG64_05505).
Step 2: Prephenate => Phenylpyruvate. Prephenate <=> Phenylpyruvate + H2O + CO2 (R01373, EC 4.2.1.51). Catalysed by prephenate dehydratase: pheA (EQG64_17530).
Step 3: Phenylpyruvate <=> L-Phenylalanine. L-Phenylalanine + 2-Oxoglutarate <=> Phenylpyruvate + L-Glutamate (R00694, EC 2.6.1.1, 2.6.1.9). Catalysed by aspartate aminotransferase: EQG64_21335; histidinol-phosphate aminotransferase: EQG64_07020, hisC (EQG64_17440).

Further reactions:
  Phosphoenolpyruvate + D-Erythrose 4-phosphate => 2-Dehydro-3-deoxy-D-arabino-heptonate 7-phosphate. Phosphoenolpyruvate + D-Erythrose 4-phosphate + H2O <=> 2-Dehydro-3-deoxy-D-arabino-heptonate 7-phosphate + Orthophosphate (R01826, EC 2.5.1.54). Catalysed by 3-deoxy-7-phosphoheptulonate synthase: EQG64_07370, EQG64_08395, EQG64_16170.
  2-Dehydro-3-deoxy-D-arabino-heptonate 7-phosphate => 3-Dehydroquinate. 2-Dehydro-3-deoxy-D-arabino-heptonate 7-phosphate <=> 3-Dehydroquinate + Orthophosphate (R03083, EC 4.2.3.4). Catalysed by shikimate kinase / 3-dehydroquinate synthase: EQG64_04010.
  3-Dehydroquinate <=> 3-Dehydroshikimate. 3-Dehydroquinate <=> 3-Dehydroshikimate + H2O (R03084, EC 4.2.1.10). Catalysed by 3-dehydroquinate dehydratase II: aroQ (EQG64_04005).
  Shikimate => Shikimate 3-phosphate. ATP + Shikimate <=> ADP + Shikimate 3-phosphate (R02412, EC 2.7.1.71). Catalysed by shikimate kinase / 3-dehydroquinate synthase: EQG64_04010.
  Chorismate => Anthranilate. Chorismate + Ammonia <=> Anthranilate + Pyruvate + H2O (R00985, EC 4.1.3.27). Catalysed by anthranilate synthase component I: EQG64_06960.
  Chorismate => Anthranilate. Chorismate + L-Glutamine <=> Anthranilate + Pyruvate + L-Glutamate (R00986, EC 4.1.3.27). Catalysed by anthranilate synthase component I: EQG64_06960.
  Anthranilate <=> N-(5-Phospho-D-ribosyl)anthranilate. N-(5-Phospho-D-ribosyl)anthranilate + Diphosphate <=> Anthranilate + 5-Phospho-alpha-D-ribose 1-diphosphate (R01073, EC 2.4.2.18). Catalysed by anthranilate phosphoribosyltransferase: trpD (EQG64_07500).
  N-(5-Phospho-D-ribosyl)anthranilate <=> 1-(2-Carboxyphenylamino)-1-deoxy-D-ribulose 5-phosphate (R03509, EC 5.3.1.24). Catalysed by phosphoribosyl isomerase A: priA (EQG64_07005).
  Indoleglycerol phosphate <=> L-Tryptophan. L-Serine + Indoleglycerol phosphate <=> L-Tryptophan + D-Glyceraldehyde 3-phosphate + H2O (R02722, EC 4.2.1.20). Catalysed by tryptophan synthase alpha chain: EQG64_06925; tryptophan synthase beta chain: trpB (EQG64_06930).
  3-(4-Hydroxyphenyl)pyruvate <=> L-Tyrosine. L-Tyrosine + 2-Oxoglutarate <=> 3-(4-Hydroxyphenyl)pyruvate + L-Glutamate (R00734, EC 2.6.1.1, 2.6.1.9). Catalysed by aspartate aminotransferase: EQG64_21335; histidinol-phosphate aminotransferase: EQG64_07020, hisC.
  L-Arogenate => L-Phenylalanine. L-Arogenate <=> L-Phenylalanine + H2O + CO2 (R00691, EC 4.2.1.51). Catalysed by prephenate dehydratase: pheA.
  Indoleglycerol phosphate <=> Indole. Indoleglycerol phosphate <=> Indole + D-Glyceraldehyde 3-phosphate (R02340, EC 4.2.1.20). Catalysed by tryptophan synthase alpha chain: EQG64_06925; tryptophan synthase beta chain: trpB.
  Indole => L-Tryptophan. L-Serine + Indole <=> L-Tryptophan + H2O (R00674, EC 4.2.1.20). Catalysed by tryptophan synthase alpha chain: EQG64_06925; tryptophan synthase beta chain: trpB.
